L-histidine degradation I in an organism or community that the file does not name
Subsystem of GCA_013304445.1 (dienerlab/2026_strain_course), a genome-scale metabolic model of an organism or community that the file does not name. It holds 4 reactions and 4 genes.

reaction | equation | compartment | EC | gene rule | PMID
L-histidine ammonia-lyase (urocanate-forming) | L-Histidine => NH3 + Urocanate | cytosol | 4.3.1.3 | JAAITA010000003_1_211 or JAAITA010000029_1_24 | -
4,5-Dihydro-4-oxo-5-imidazolepropanoate hydro-lyase | H2O + Urocanate => H+ + 4-Imidazolone-5-propanoate | cytosol | 4.2.1.49 | JAAITA010000029_1_25 | -
4-imidazolone-5-propanoate amidohydrolase | H2O + H+ + 4-Imidazolone-5-propanoate => N-Formimino-L-glutamate | cytosol | 3.5.2.7 | JAAITA010000029_1_24 | -
N-Formimino-L-glutamate formiminohydrolase | H2O + N-Formimino-L-glutamate => L-Glutamate + Formamide | cytosol | 3.5.3.8 | JAAITA010000018_1_9 | -

Genes: JAAITA010000003_1_211, JAAITA010000029_1_24, JAAITA010000018_1_9, JAAITA010000029_1_25